# Metabolic pathways - Bacillus sp. E25 (part 1 of 8)
KEGG pathway baez01100
Organism: Bacillus sp. E25 (Prokaryotes > Bacteria > Bacilli > Bacillus)
The steps and any description are KEGG's general ones. This genome's genes are matched to them by orthology.
Class: Pathway map

Fatty acid biosynthesis, elongation (module M00083, complete in this genome)
(1) Acetyl-[acyl-carrier protein] + Malonyl-[acyl-carrier protein] <=> Acetoacetyl-[acp]. Acetyl-[acyl-carrier protein] + Malonyl-[acyl-carrier protein] <=> Acetoacetyl-[acp] + CO2 + Acyl-carrier protein (R04355, EC 2.3.1.179). Catalysed by 3-oxoacyl-[acyl-carrier-protein] synthase II: fabF (DPQ26_06360), DPQ26_18440.
(2) Acetoacetyl-[acp] <=> (3R)-3-Hydroxybutanoyl-[acyl-carrier protein]. (3R)-3-Hydroxybutanoyl-[acyl-carrier protein] + NADP+ <=> Acetoacetyl-[acp] + NADPH + H+ (R04533, EC 1.1.1.100). Catalysed by 3-oxoacyl-[acyl-carrier protein] reductase: DPQ26_09340, DPQ26_12280, fabG (DPQ26_18470), DPQ26_19490, fabG (DPQ26_20600), DPQ26_21815, fabG (DPQ26_22140), DPQ26_26005.
(3) (3R)-3-Hydroxybutanoyl-[acyl-carrier protein] <=> But-2-enoyl-[acyl-carrier protein]. (3R)-3-Hydroxybutanoyl-[acyl-carrier protein] <=> But-2-enoyl-[acyl-carrier protein] + H2O (R04428, EC 4.2.1.59). Catalysed by 3-hydroxyacyl-[acyl-carrier-protein] dehydratase: DPQ26_15915, fabZ (DPQ26_18460), DPQ26_29360.
(4) But-2-enoyl-[acyl-carrier protein] <=> Butyryl-[acp]. Butyryl-[acp] + NAD+ <=> But-2-enoyl-[acyl-carrier protein] + NADH + H+ (R04429, EC 1.3.1.9). Catalysed by enoyl-[acyl-carrier protein] reductase I: fabI (DPQ26_06590). Alternatively: Butyryl-[acp] + NADP+ <=> But-2-enoyl-[acyl-carrier protein] + NADPH + H+ (R04430, EC 1.3.1.10). Catalysed by enoyl-[acyl-carrier protein] reductase I: fabI.
(5) Butyryl-[acp] + Malonyl-[acyl-carrier protein] <=> 3-Oxohexanoyl-[acp]. Butyryl-[acp] + Malonyl-[acyl-carrier protein] <=> 3-Oxohexanoyl-[acp] + CO2 + Acyl-carrier protein (R04952, EC 2.3.1.179). Catalysed by 3-oxoacyl-[acyl-carrier-protein] synthase II: fabF, DPQ26_18440.
(6) 3-Oxohexanoyl-[acp] <=> (3R)-3-Hydroxyhexanoyl-[acyl-carrier protein]. (3R)-3-Hydroxyhexanoyl-[acyl-carrier protein] + NADP+ <=> 3-Oxohexanoyl-[acp] + NADPH + H+ (R04953, EC 1.1.1.100). Catalysed by 3-oxoacyl-[acyl-carrier protein] reductase: DPQ26_09340, DPQ26_12280, fabG, DPQ26_19490, DPQ26_21815, DPQ26_26005.
(7) (3R)-3-Hydroxyhexanoyl-[acyl-carrier protein] <=> trans-Hex-2-enoyl-[acp]. (3R)-3-Hydroxyhexanoyl-[acyl-carrier protein] <=> trans-Hex-2-enoyl-[acp] + H2O (R04954, EC 4.2.1.59). Catalysed by 3-hydroxyacyl-[acyl-carrier-protein] dehydratase: DPQ26_15915, fabZ, DPQ26_29360.
(8) trans-Hex-2-enoyl-[acp] <=> Hexanoyl-[acp]. Hexanoyl-[acp] + NAD+ <=> trans-Hex-2-enoyl-[acp] + NADH + H+ (R04955, EC 1.3.1.9). Catalysed by enoyl-[acyl-carrier protein] reductase I: fabI. Alternatively: Hexanoyl-[acp] + NADP+ <=> trans-Hex-2-enoyl-[acp] + NADPH + H+ (R04956, EC 1.3.1.10). Catalysed by enoyl-[acyl-carrier protein] reductase I: fabI.
(9) Hexanoyl-[acp] + Malonyl-[acyl-carrier protein] <=> 3-Oxooctanoyl-[acp]. Hexanoyl-[acp] + Malonyl-[acyl-carrier protein] <=> 3-Oxooctanoyl-[acp] + CO2 + Acyl-carrier protein (R04957, EC 2.3.1.179). Catalysed by 3-oxoacyl-[acyl-carrier-protein] synthase II: fabF, DPQ26_18440.
(10) 3-Oxooctanoyl-[acp] <=> (3R)-3-Hydroxyoctanoyl-[acyl-carrier protein]. (3R)-3-Hydroxyoctanoyl-[acyl-carrier protein] + NADP+ <=> 3-Oxooctanoyl-[acp] + NADPH + H+ (R04536, EC 1.1.1.100). Catalysed by 3-oxoacyl-[acyl-carrier protein] reductase: DPQ26_09340, DPQ26_12280, fabG, DPQ26_19490, DPQ26_21815, DPQ26_26005.
(11) (3R)-3-Hydroxyoctanoyl-[acyl-carrier protein] <=> trans-Oct-2-enoyl-[acp]. (3R)-3-Hydroxyoctanoyl-[acyl-carrier protein] <=> trans-Oct-2-enoyl-[acp] + H2O (R04537, EC 4.2.1.59). Catalysed by 3-hydroxyacyl-[acyl-carrier-protein] dehydratase: DPQ26_15915, fabZ, DPQ26_29360.
(12) trans-Oct-2-enoyl-[acp] <=> Octanoyl-[acp]. Octanoyl-[acp] + NAD+ <=> trans-Oct-2-enoyl-[acp] + NADH + H+ (R04958, EC 1.3.1.9). Catalysed by enoyl-[acyl-carrier protein] reductase I: fabI. Alternatively: Octanoyl-[acp] + NADP+ <=> trans-Oct-2-enoyl-[acp] + NADPH + H+ (R04959, EC 1.3.1.10). Catalysed by enoyl-[acyl-carrier protein] reductase I: fabI.
(13) Octanoyl-[acp] + Malonyl-[acyl-carrier protein] <=> 3-Oxodecanoyl-[acp]. Octanoyl-[acp] + Malonyl-[acyl-carrier protein] <=> 3-Oxodecanoyl-[acp] + CO2 + Acyl-carrier protein (R04960, EC 2.3.1.179). Catalysed by 3-oxoacyl-[acyl-carrier-protein] synthase II: fabF, DPQ26_18440.
(14) 3-Oxodecanoyl-[acp] <=> (3R)-3-Hydroxydecanoyl-[acyl-carrier protein]. (3R)-3-Hydroxydecanoyl-[acyl-carrier protein] + NADP+ <=> 3-Oxodecanoyl-[acp] + NADPH (R04534, EC 1.1.1.100). Catalysed by 3-oxoacyl-[acyl-carrier protein] reductase: DPQ26_09340, DPQ26_12280, fabG, DPQ26_19490, DPQ26_21815, DPQ26_26005.
(15) (3R)-3-Hydroxydecanoyl-[acyl-carrier protein] <=> trans-Dec-2-enoyl-[acp]. (3R)-3-Hydroxydecanoyl-[acyl-carrier protein] <=> trans-Dec-2-enoyl-[acp] + H2O (R04535, EC 4.2.1.59). Catalysed by 3-hydroxyacyl-[acyl-carrier-protein] dehydratase: DPQ26_15915, fabZ, DPQ26_29360.
(16) trans-Dec-2-enoyl-[acp] <=> Decanoyl-[acp]. Decanoyl-[acp] + NAD+ <=> trans-Dec-2-enoyl-[acp] + NADH + H+ (R04961, EC 1.3.1.9). Catalysed by enoyl-[acyl-carrier protein] reductase I: fabI. Alternatively: Decanoyl-[acp] + NADP+ <=> trans-Dec-2-enoyl-[acp] + NADPH + H+ (R04962, EC 1.3.1.10). Catalysed by enoyl-[acyl-carrier protein] reductase I: fabI.
(17) Decanoyl-[acp] + Malonyl-[acyl-carrier protein] <=> 3-Oxododecanoyl-[acp]. Decanoyl-[acp] + Malonyl-[acyl-carrier protein] <=> 3-Oxododecanoyl-[acp] + CO2 + Acyl-carrier protein (R04963, EC 2.3.1.179). Catalysed by 3-oxoacyl-[acyl-carrier-protein] synthase II: fabF, DPQ26_18440.
(18) 3-Oxododecanoyl-[acp] <=> (3R)-3-Hydroxydodecanoyl-[acyl-carrier protein]. (3R)-3-Hydroxydodecanoyl-[acyl-carrier protein] + NADP+ <=> 3-Oxododecanoyl-[acp] + NADPH + H+ (R04964, EC 1.1.1.100). Catalysed by 3-oxoacyl-[acyl-carrier protein] reductase: DPQ26_09340, DPQ26_12280, fabG, DPQ26_19490, DPQ26_21815, DPQ26_26005.
(19) (3R)-3-Hydroxydodecanoyl-[acyl-carrier protein] <=> trans-Dodec-2-enoyl-[acp]. (3R)-3-Hydroxydodecanoyl-[acyl-carrier protein] <=> trans-Dodec-2-enoyl-[acp] + H2O (R04965, EC 4.2.1.59). Catalysed by 3-hydroxyacyl-[acyl-carrier-protein] dehydratase: DPQ26_15915, fabZ, DPQ26_29360.
(20) trans-Dodec-2-enoyl-[acp] <=> Dodecanoyl-[acyl-carrier protein]. Dodecanoyl-[acyl-carrier protein] + NAD+ <=> trans-Dodec-2-enoyl-[acp] + NADH + H+ (R04724, EC 1.3.1.9). Catalysed by enoyl-[acyl-carrier protein] reductase I: fabI. Alternatively: Dodecanoyl-[acyl-carrier protein] + NADP+ <=> trans-Dodec-2-enoyl-[acp] + NADPH + H+ (R04725, EC 1.3.1.10). Catalysed by enoyl-[acyl-carrier protein] reductase I: fabI.
(21) Dodecanoyl-[acyl-carrier protein] + Malonyl-[acyl-carrier protein] <=> 3-Oxotetradecanoyl-[acp]. Dodecanoyl-[acyl-carrier protein] + Malonyl-[acyl-carrier protein] <=> 3-Oxotetradecanoyl-[acp] + CO2 + Acyl-carrier protein (R04726, EC 2.3.1.179). Catalysed by 3-oxoacyl-[acyl-carrier-protein] synthase II: fabF, DPQ26_18440.
(22) 3-Oxotetradecanoyl-[acp] <=> (3R)-3-Hydroxytetradecanoyl-[acyl-carrier protein]. (3R)-3-Hydroxytetradecanoyl-[acyl-carrier protein] + NADP+ <=> 3-Oxotetradecanoyl-[acp] + NADPH + H+ (R04566, EC 1.1.1.100). Catalysed by 3-oxoacyl-[acyl-carrier protein] reductase: DPQ26_09340, DPQ26_12280, fabG, DPQ26_19490, DPQ26_21815, DPQ26_26005.
(23) (3R)-3-Hydroxytetradecanoyl-[acyl-carrier protein] <=> trans-Tetradec-2-enoyl-[acp]. (3R)-3-Hydroxytetradecanoyl-[acyl-carrier protein] <=> trans-Tetradec-2-enoyl-[acp] + H2O (R04568, EC 4.2.1.59). Catalysed by 3-hydroxyacyl-[acyl-carrier-protein] dehydratase: DPQ26_15915, fabZ, DPQ26_29360.
(24) trans-Tetradec-2-enoyl-[acp] <=> Tetradecanoyl-[acp]. Tetradecanoyl-[acp] + NAD+ <=> trans-Tetradec-2-enoyl-[acp] + NADH + H+ (R04966, EC 1.3.1.9). Catalysed by enoyl-[acyl-carrier protein] reductase I: fabI. Alternatively: Tetradecanoyl-[acp] + NADP+ <=> trans-Tetradec-2-enoyl-[acp] + NADPH + H+ (R04967, EC 1.3.1.10). Catalysed by enoyl-[acyl-carrier protein] reductase I: fabI.
(25) Tetradecanoyl-[acp] + Malonyl-[acyl-carrier protein] <=> 3-Oxohexadecanoyl-[acp]. Tetradecanoyl-[acp] + Malonyl-[acyl-carrier protein] <=> 3-Oxohexadecanoyl-[acp] + CO2 + Acyl-carrier protein (R04968, EC 2.3.1.179). Catalysed by 3-oxoacyl-[acyl-carrier-protein] synthase II: fabF, DPQ26_18440.
(26) 3-Oxohexadecanoyl-[acp] <=> (3R)-3-Hydroxypalmitoyl-[acyl-carrier protein]. (3R)-3-Hydroxypalmitoyl-[acyl-carrier protein] + NADP+ <=> 3-Oxohexadecanoyl-[acp] + NADPH + H+ (R04543, EC 1.1.1.100). Catalysed by 3-oxoacyl-[acyl-carrier protein] reductase: DPQ26_09340, DPQ26_12280, fabG, DPQ26_19490, DPQ26_21815, DPQ26_26005.
(27) (3R)-3-Hydroxypalmitoyl-[acyl-carrier protein] <=> trans-Hexadec-2-enoyl-[acp]. (3R)-3-Hydroxypalmitoyl-[acyl-carrier protein] <=> trans-Hexadec-2-enoyl-[acp] + H2O (R04544, EC 4.2.1.59). Catalysed by 3-hydroxyacyl-[acyl-carrier-protein] dehydratase: DPQ26_15915, fabZ, DPQ26_29360.
(28) trans-Hexadec-2-enoyl-[acp] <=> Hexadecanoyl-[acp]. Hexadecanoyl-[acp] + NAD+ <=> trans-Hexadec-2-enoyl-[acp] + NADH + H+ (R04969, EC 1.3.1.9). Catalysed by enoyl-[acyl-carrier protein] reductase I: fabI. Alternatively: Hexadecanoyl-[acp] + NADP+ <=> trans-Hexadec-2-enoyl-[acp] + NADPH + H+ (R04970, EC 1.3.1.10). Catalysed by enoyl-[acyl-carrier protein] reductase I: fabI.

Citrate cycle (TCA cycle, Krebs cycle) (module M00009, complete in this genome)
(1) Acetyl-CoA + Oxaloacetate <=> Citrate. Citrate + CoA <=> Acetyl-CoA + H2O + Oxaloacetate (R00351, EC 2.3.3.1, 2.3.3.5). Catalysed by citrate synthase: DPQ26_11595; 2-methylcitrate synthase: DPQ26_25840.
(2) Citrate <=> Isocitrate. Citrate <=> cis-Aconitate + H2O (R01325, EC 4.2.1.3). Catalysed by aconitate hydratase A / 2-methylisocitrate dehydratase: acnA (DPQ26_20900). Then: Isocitrate <=> cis-Aconitate + H2O (R01900, EC 4.2.1.3). Catalysed by aconitate hydratase A / 2-methylisocitrate dehydratase: acnA. Alternatively: Citrate <=> Isocitrate (R01324, EC 4.2.1.3). Catalysed by aconitate hydratase A / 2-methylisocitrate dehydratase: acnA.
(3) Isocitrate <=> 2-Oxoglutarate. Isocitrate + NADP+ <=> Oxalosuccinate + NADPH + H+ (R01899, EC 1.1.1.42). Catalysed by isocitrate dehydrogenase: DPQ26_25835. Then: Oxalosuccinate <=> 2-Oxoglutarate + CO2 (R00268, EC 1.1.1.42). Catalysed by isocitrate dehydrogenase: DPQ26_25835. Alternatively: Isocitrate + NADP+ <=> 2-Oxoglutarate + CO2 + NADPH + H+ (R00267, EC 1.1.1.42). Catalysed by isocitrate dehydrogenase: DPQ26_25835.
(4) 2-Oxoglutarate + Enzyme N6-(lipoyl)lysine => [Dihydrolipoyllysine-residue succinyltransferase] S-succinyldihydrolipoyllysine. 2-Oxoglutarate + Thiamin diphosphate <=> 3-Carboxy-1-hydroxypropyl-ThPP + CO2 (R00621, EC 1.2.4.2). Catalysed by 2-oxoglutarate dehydrogenase E1 component: DPQ26_06780. Then: 3-Carboxy-1-hydroxypropyl-ThPP + Enzyme N6-(lipoyl)lysine <=> [Dihydrolipoyllysine-residue succinyltransferase] S-succinyldihydrolipoyllysine + Thiamin diphosphate (R03316, EC 1.2.4.2). Catalysed by 2-oxoglutarate dehydrogenase E1 component: DPQ26_06780. Alternatively: 2-Oxoglutarate + Enzyme N6-(lipoyl)lysine <=> [Dihydrolipoyllysine-residue succinyltransferase] S-succinyldihydrolipoyllysine + CO2 (R01700, EC 1.2.4.2). Catalysed by 2-oxoglutarate dehydrogenase E1 component: DPQ26_06780.
(5) [Dihydrolipoyllysine-residue succinyltransferase] S-succinyldihydrolipoyllysine => Succinyl-CoA + Enzyme N6-(dihydrolipoyl)lysine. Succinyl-CoA + Enzyme N6-(dihydrolipoyl)lysine <=> CoA + [Dihydrolipoyllysine-residue succinyltransferase] S-succinyldihydrolipoyllysine (R02570, EC 2.3.1.61). Catalysed by 2-oxoglutarate dehydrogenase E2 component (dihydrolipoamide succinyltransferase): DPQ26_06775.
(6) Enzyme N6-(dihydrolipoyl)lysine <=> Enzyme N6-(lipoyl)lysine. Enzyme N6-(dihydrolipoyl)lysine + NAD+ <=> Enzyme N6-(lipoyl)lysine + NADH + H+ (R07618, EC 1.8.1.4). Catalysed by dihydrolipoyl dehydrogenase: lpdA (DPQ26_15275), lpdA (DPQ26_22745), lpdA (DPQ26_23740).
* Alternative to steps 4-5: 2-Oxoglutarate <=> Succinyl-CoA. 2 Reduced ferredoxin + Succinyl-CoA + CO2 + 2 H+ <=> 2 Oxidized ferredoxin + 2-Oxoglutarate + CoA (R01197, EC 1.2.7.11, 1.2.7.3). Catalysed by 2-oxoglutarate/2-oxoacid ferredoxin oxidoreductase subunit alpha: DPQ26_21755; 2-oxoglutarate/2-oxoacid ferredoxin oxidoreductase subunit beta: DPQ26_21750.
(7) Succinyl-CoA <=> Succinate. ATP + Succinate + CoA <=> ADP + Orthophosphate + Succinyl-CoA (R00405, EC 6.2.1.5). Catalysed by succinyl-CoA synthetase alpha subunit: DPQ26_22060; succinyl-CoA synthetase beta subunit: DPQ26_22065. Alternatively: Succinyl-CoA + Acetate <=> Acetyl-CoA + Succinate (R10343, EC 2.8.3.18). Catalysed by succinyl-CoA:acetate CoA-transferase: DPQ26_09415.
(8) Succinate <=> Fumarate. Quinone + Succinate <=> Hydroquinone + Fumarate (R02164, EC 1.3.5.1). Catalysed by succinate dehydrogenase flavoprotein subunit: DPQ26_25465; succinate dehydrogenase iron-sulfur subunit: DPQ26_25460; succinate dehydrogenase cytochrome b subunit: DPQ26_25470.
(9) Fumarate <=> (S)-Malate. (S)-Malate <=> Fumarate + H2O (R01082, EC 4.2.1.2). Catalysed by fumarate hydratase, class I: DPQ26_02665; fumarate hydratase, class II: fumC (DPQ26_09010).
(10) (S)-Malate <=> Oxaloacetate. (S)-Malate + NAD+ <=> Oxaloacetate + NADH + H+ (R00342, EC 1.1.1.37). Catalysed by malate dehydrogenase: mdh (DPQ26_25830). Alternatively: (S)-Malate + Quinone <=> Oxaloacetate + Hydroquinone (R00361, EC 1.1.5.4). Catalysed by malate dehydrogenase (quinone): DPQ26_16195.

Tetrahydrofolate biosynthesis, GTP => THF (module M00126, complete in this genome)
(1) GTP <=> Formamidopyrimidine nucleoside triphosphate. GTP + H2O <=> Formamidopyrimidine nucleoside triphosphate (R00428, EC 3.5.4.16). Catalysed by GTP cyclohydrolase IA: folE (DPQ26_07960).
(2) Formamidopyrimidine nucleoside triphosphate <=> 2,5-Diaminopyrimidine nucleoside triphosphate. Formamidopyrimidine nucleoside triphosphate + H2O <=> 2,5-Diaminopyrimidine nucleoside triphosphate + Formate (R05046, EC 3.5.4.16). Catalysed by GTP cyclohydrolase IA: folE.
(3) 2,5-Diaminopyrimidine nucleoside triphosphate <=> 2,5-Diamino-6-(5'-triphosphoryl-3',4'-trihydroxy-2'-oxopentyl)-amino-4-oxopyrimidine (R05048, EC 3.5.4.16). Catalysed by GTP cyclohydrolase IA: folE.
(4) 2,5-Diamino-6-(5'-triphosphoryl-3',4'-trihydroxy-2'-oxopentyl)-amino-4-oxopyrimidine <=> 7,8-Dihydroneopterin 3'-triphosphate. 7,8-Dihydroneopterin 3'-triphosphate + H2O <=> 2,5-Diamino-6-(5'-triphosphoryl-3',4'-trihydroxy-2'-oxopentyl)-amino-4-oxopyrimidine (R04639, EC 3.5.4.16). Catalysed by GTP cyclohydrolase IA: folE.
(5) 7,8-Dihydroneopterin 3'-triphosphate <=> Dihydroneopterin phosphate. 7,8-Dihydroneopterin 3'-triphosphate + H2O <=> Dihydroneopterin phosphate + Diphosphate (R04638, EC 3.6.1.67). Catalysed by dihydroneopterin triphosphate diphosphatase: DPQ26_14980.
(6) Dihydroneopterin phosphate <=> 7,8-Dihydroneopterin. Reaction R04621. No gene is listed for this step.
* Alternative to steps 5-6: 7,8-Dihydroneopterin 3'-triphosphate <=> 7,8-Dihydroneopterin. 7,8-Dihydroneopterin 3'-triphosphate + 3 H2O <=> 7,8-Dihydroneopterin + 3 Orthophosphate (R04620, EC 3.1.3.1). Catalysed by alkaline phosphatase: DPQ26_16330, DPQ26_24665.
(7) 7,8-Dihydroneopterin <=> 6-(Hydroxymethyl)-7,8-dihydropterin. 7,8-Dihydroneopterin <=> Glycolaldehyde + 6-(Hydroxymethyl)-7,8-dihydropterin (R03504, EC 4.1.2.25). Catalysed by 7,8-dihydroneopterin aldolase/epimerase/oxygenase: folB (DPQ26_00485).
(8) 6-(Hydroxymethyl)-7,8-dihydropterin <=> 6-Hydroxymethyl-7,8-dihydropterin diphosphate. ATP + 6-(Hydroxymethyl)-7,8-dihydropterin <=> AMP + 6-Hydroxymethyl-7,8-dihydropterin diphosphate (R03503, EC 2.7.6.3). Catalysed by 2-amino-4-hydroxy-6-hydroxymethyldihydropteridine diphosphokinase: folK (DPQ26_00490).
(9) From the product of step 7: 6-(Hydroxymethyl)-7,8-dihydropterin <=> Dihydropteroate. 6-(Hydroxymethyl)-7,8-dihydropterin + 4-Aminobenzoate <=> Dihydropteroate + H2O (R03066, EC 2.5.1.15). Catalysed by dihydropteroate synthase: folP (DPQ26_00480).
(10) From the product of step 8: 6-Hydroxymethyl-7,8-dihydropterin diphosphate <=> Dihydropteroate. 6-Hydroxymethyl-7,8-dihydropterin diphosphate + 4-Aminobenzoate <=> Diphosphate + Dihydropteroate (R03067, EC 2.5.1.15). Catalysed by dihydropteroate synthase: folP.
(11) Dihydropteroate <=> Dihydrofolate. ATP + Dihydropteroate + L-Glutamate <=> ADP + Orthophosphate + Dihydrofolate (R02237, EC 6.3.2.12, 6.3.2.17). Catalysed by dihydrofolate synthase / folylpolyglutamate synthase: DPQ26_25220.
(12) Dihydrofolate <=> Tetrahydrofolate. Tetrahydrofolate + NAD+ <=> Dihydrofolate + NADH + H+ (R00936, EC 1.5.1.3). Catalysed by dihydrofolate reductase: DPQ26_11125. Alternatively: Tetrahydrofolate + NADP+ <=> Dihydrofolate + NADPH + H+ (R00939, EC 1.5.1.3). Catalysed by dihydrofolate reductase: DPQ26_11125.

Pentose phosphate pathway (Pentose phosphate cycle) (module M00004, complete in this genome)
(1) beta-D-Glucose 6-phosphate <=> D-Glucono-1,5-lactone 6-phosphate. beta-D-Glucose 6-phosphate + NADP+ <=> D-Glucono-1,5-lactone 6-phosphate + NADPH + H+ (R02736, EC 1.1.1.363, 1.1.1.49). Catalysed by glucose-6-phosphate 1-dehydrogenase: DPQ26_19710. Alternatively: beta-D-Glucose 6-phosphate + NAD+ <=> D-Glucono-1,5-lactone 6-phosphate + NADH + H+ (R10907, EC 1.1.1.363). Catalysed by glucose-6-phosphate 1-dehydrogenase: DPQ26_19710.
(2) D-Glucono-1,5-lactone 6-phosphate <=> 6-Phospho-D-gluconate. D-Glucono-1,5-lactone 6-phosphate + H2O <=> 6-Phospho-D-gluconate (R02035, EC 3.1.1.31). Catalysed by 6-phosphogluconolactonase: DPQ26_19685.
(3) 6-Phospho-D-gluconate <=> D-Ribulose 5-phosphate. 6-Phospho-D-gluconate + NADP+ <=> D-Ribulose 5-phosphate + CO2 + NADPH + H+ (R01528, EC 1.1.1.44). Catalysed by 6-phosphogluconate dehydrogenase: DPQ26_01155, gnd (DPQ26_11290), gnd (DPQ26_19700). Alternatively: 6-Phospho-D-gluconate + NAD+ <=> D-Ribulose 5-phosphate + CO2 + NADH + H+ (R10221, EC 1.1.1.343). Catalysed by 6-phosphogluconate dehydrogenase: DPQ26_01155, gnd.
(4) D-Ribulose 5-phosphate <=> D-Xylulose 5-phosphate (R01529, EC 5.1.3.1). Catalysed by ribulose-phosphate 3-epimerase: DPQ26_22190.
(5) From the product of step 3: D-Ribulose 5-phosphate <=> D-Ribose 5-phosphate. D-Ribose 5-phosphate <=> D-Ribulose 5-phosphate (R01056, EC 5.3.1.6). Catalysed by ribose 5-phosphate isomerase A: rpiA (DPQ26_15375); ribose 5-phosphate isomerase B: rpiB (DPQ26_29560).
(6) D-Ribose 5-phosphate + D-Xylulose 5-phosphate <=> Sedoheptulose 7-phosphate + D-Glyceraldehyde 3-phosphate. Sedoheptulose 7-phosphate + D-Glyceraldehyde 3-phosphate <=> D-Ribose 5-phosphate + D-Xylulose 5-phosphate (R01641, EC 2.2.1.1). Catalysed by transketolase: tkt (DPQ26_19705), tkt (DPQ26_21255).
(7) Sedoheptulose 7-phosphate + D-Glyceraldehyde 3-phosphate <=> D-Erythrose 4-phosphate + D-Fructose 6-phosphate (R08575, EC 2.2.1.2). Catalysed by transaldolase: fsa (DPQ26_03625), DPQ26_19695.
(8) D-Erythrose 4-phosphate + D-Xylulose 5-phosphate <=> D-Fructose 6-phosphate + D-Glyceraldehyde 3-phosphate. D-Fructose 6-phosphate + D-Glyceraldehyde 3-phosphate <=> D-Erythrose 4-phosphate + D-Xylulose 5-phosphate (R01067, EC 2.2.1.1). Catalysed by transketolase: tkt.
(9) D-Fructose 6-phosphate <=> alpha-D-Glucose 6-phosphate. alpha-D-Glucose 6-phosphate <=> D-Fructose 6-phosphate (R13199, EC 5.3.1.9). Catalysed by glucose-6-phosphate isomerase: DPQ26_27465.
(10) alpha-D-Glucose 6-phosphate <=> beta-D-Glucose 6-phosphate (R02739, EC 5.3.1.9). Catalysed by glucose-6-phosphate isomerase: DPQ26_27465.

Valine/isoleucine biosynthesis, pyruvate => valine / 2-oxobutanoate => isoleucine (module M00019, complete in this genome)
(1) Pyruvate <=> (S)-2-Acetolactate. (S)-2-Acetolactate + CO2 <=> 2 Pyruvate (R00226, EC 2.2.1.6). Catalysed by acetolactate synthase I/II/III large subunit: alsS (DPQ26_04620), DPQ26_07405, DPQ26_09350; acetolactate synthase I/III small subunit: DPQ26_07410, DPQ26_09355.
(2) (S)-2-Acetolactate <=> 3-Hydroxy-3-methyl-2-oxobutanoic acid (R05071, EC 1.1.1.86). Catalysed by ketol-acid reductoisomerase: DPQ26_07415, DPQ26_09360.
(3) 3-Hydroxy-3-methyl-2-oxobutanoic acid => (R)-2,3-Dihydroxy-3-methylbutanoate. (R)-2,3-Dihydroxy-3-methylbutanoate + NADP+ <=> 3-Hydroxy-3-methyl-2-oxobutanoic acid + NADPH + H+ (R04440, EC 1.1.1.86). Catalysed by ketol-acid reductoisomerase: DPQ26_07415, DPQ26_09360.
* Alternative to steps 2-3: (S)-2-Acetolactate => (R)-2,3-Dihydroxy-3-methylbutanoate. (R)-2,3-Dihydroxy-3-methylbutanoate + NADP+ <=> (S)-2-Acetolactate + NADPH + H+ (R04439, EC 1.1.1.86). Catalysed by ketol-acid reductoisomerase: DPQ26_07415, DPQ26_09360.
(4) (R)-2,3-Dihydroxy-3-methylbutanoate <=> 3-Methyl-2-oxobutanoic acid. (R)-2,3-Dihydroxy-3-methylbutanoate <=> 3-Methyl-2-oxobutanoic acid + H2O (R04441, EC 4.2.1.9). Catalysed by dihydroxy-acid dehydratase: ilvD (DPQ26_09365).
(5) 3-Methyl-2-oxobutanoic acid <=> L-Valine. L-Valine + 2-Oxoglutarate <=> 3-Methyl-2-oxobutanoic acid + L-Glutamate (R01214, EC 2.6.1.42). Catalysed by branched-chain amino acid aminotransferase: ilvE (DPQ26_07400), DPQ26_09345.
(6) New starting compound: 2-Oxobutanoate <=> (S)-2-Aceto-2-hydroxybutanoate. Pyruvate + 2-Oxobutanoate <=> (S)-2-Aceto-2-hydroxybutanoate + CO2 (R08648, EC 2.2.1.6). Catalysed by acetolactate synthase I/II/III large subunit: alsS, DPQ26_07405, DPQ26_09350; acetolactate synthase I/III small subunit: DPQ26_07410, DPQ26_09355.
(7) (S)-2-Aceto-2-hydroxybutanoate <=> (R)-3-Hydroxy-3-methyl-2-oxopentanoate (R05069, EC 1.1.1.86). Catalysed by ketol-acid reductoisomerase: DPQ26_07415, DPQ26_09360.
(8) (R)-3-Hydroxy-3-methyl-2-oxopentanoate => (R)-2,3-Dihydroxy-3-methylpentanoate. (R)-2,3-Dihydroxy-3-methylpentanoate + NADP+ <=> (R)-3-Hydroxy-3-methyl-2-oxopentanoate + NADPH + H+ (R05068, EC 1.1.1.86). Catalysed by ketol-acid reductoisomerase: DPQ26_07415, DPQ26_09360.
(9) (R)-2,3-Dihydroxy-3-methylpentanoate <=> (S)-3-Methyl-2-oxopentanoic acid. (R)-2,3-Dihydroxy-3-methylpentanoate <=> (S)-3-Methyl-2-oxopentanoic acid + H2O (R05070, EC 4.2.1.9). Catalysed by dihydroxy-acid dehydratase: ilvD.
(10) (S)-3-Methyl-2-oxopentanoic acid <=> L-Isoleucine. L-Isoleucine + 2-Oxoglutarate <=> (S)-3-Methyl-2-oxopentanoic acid + L-Glutamate (R02199, EC 2.6.1.42). Catalysed by branched-chain amino acid aminotransferase: ilvE, DPQ26_09345.

De novo purine biosynthesis, PRPP + glutamine => IMP (module M00048, complete in this genome)
(1) 5-Phospho-alpha-D-ribose 1-diphosphate + L-Glutamine <=> 5-Phosphoribosylamine. 5-Phosphoribosylamine + Diphosphate + L-Glutamate <=> L-Glutamine + 5-Phospho-alpha-D-ribose 1-diphosphate + H2O (R01072, EC 2.4.2.14). Catalysed by amidophosphoribosyltransferase: DPQ26_01985.
(2) 5-Phosphoribosylamine <=> 5'-Phosphoribosylglycinamide. ATP + 5-Phosphoribosylamine + Glycine <=> ADP + Orthophosphate + 5'-Phosphoribosylglycinamide (R04144, EC 6.3.4.13). Catalysed by phosphoribosylamine---glycine ligase: DPQ26_02005.
(3) 5'-Phosphoribosylglycinamide <=> 5'-Phosphoribosyl-N-formylglycinamide. 10-Formyltetrahydrofolate + 5'-Phosphoribosylglycinamide <=> Tetrahydrofolate + 5'-Phosphoribosyl-N-formylglycinamide (R04325, EC 2.1.2.2). Catalysed by phosphoribosylglycinamide formyltransferase 1: DPQ26_01995.
(4) 5'-Phosphoribosyl-N-formylglycinamide <=> 2-(Formamido)-N1-(5'-phosphoribosyl)acetamidine. ATP + 5'-Phosphoribosyl-N-formylglycinamide + L-Glutamine + H2O <=> ADP + Orthophosphate + 2-(Formamido)-N1-(5'-phosphoribosyl)acetamidine + L-Glutamate (R04463, EC 6.3.5.3). Catalysed by phosphoribosylformylglycinamidine synthase subunit PurS: purS (DPQ26_01970); phosphoribosylformylglycinamidine synthase subunit PurQ / glutaminase: purQ (DPQ26_01975); phosphoribosylformylglycinamidine synthase subunit PurL: purL (DPQ26_01980).
(5) 2-(Formamido)-N1-(5'-phosphoribosyl)acetamidine <=> Aminoimidazole ribotide. ATP + 2-(Formamido)-N1-(5'-phosphoribosyl)acetamidine <=> ADP + Orthophosphate + Aminoimidazole ribotide (R04208, EC 6.3.3.1). Catalysed by phosphoribosylformylglycinamidine cyclo-ligase: DPQ26_01990.
(6) Aminoimidazole ribotide <=> 5-Carboxyamino-1-(5-phospho-D-ribosyl)imidazole. ATP + Aminoimidazole ribotide + HCO3- <=> ADP + Orthophosphate + 5-Carboxyamino-1-(5-phospho-D-ribosyl)imidazole (R07404, EC 6.3.4.18). Catalysed by 5-(carboxyamino)imidazole ribonucleotide synthase: DPQ26_01955.
(7) 5-Carboxyamino-1-(5-phospho-D-ribosyl)imidazole <=> 1-(5-Phospho-D-ribosyl)-5-amino-4-imidazolecarboxylate (R07405, EC 5.4.99.18). Catalysed by 5-(carboxyamino)imidazole ribonucleotide mutase: purE (DPQ26_01950).
(8) 1-(5-Phospho-D-ribosyl)-5-amino-4-imidazolecarboxylate <=> 1-(5'-Phosphoribosyl)-5-amino-4-(N-succinocarboxamide)-imidazole. ATP + 1-(5-Phospho-D-ribosyl)-5-amino-4-imidazolecarboxylate + L-Aspartate <=> ADP + Orthophosphate + 1-(5'-Phosphoribosyl)-5-amino-4-(N-succinocarboxamide)-imidazole (R04591, EC 6.3.2.6). Catalysed by phosphoribosylaminoimidazole-succinocarboxamide synthase: DPQ26_01965.
(9) 1-(5'-Phosphoribosyl)-5-amino-4-(N-succinocarboxamide)-imidazole <=> 1-(5'-Phosphoribosyl)-5-amino-4-imidazolecarboxamide. 1-(5'-Phosphoribosyl)-5-amino-4-(N-succinocarboxamide)-imidazole <=> Fumarate + 1-(5'-Phosphoribosyl)-5-amino-4-imidazolecarboxamide (R04559, EC 4.3.2.2). Catalysed by adenylosuccinate lyase: DPQ26_01960.
(10) 1-(5'-Phosphoribosyl)-5-amino-4-imidazolecarboxamide <=> 1-(5'-Phosphoribosyl)-5-formamido-4-imidazolecarboxamide. 10-Formyltetrahydrofolate + 1-(5'-Phosphoribosyl)-5-amino-4-imidazolecarboxamide <=> Tetrahydrofolate + 1-(5'-Phosphoribosyl)-5-formamido-4-imidazolecarboxamide (R04560, EC 2.1.2.3). Catalysed by phosphoribosylaminoimidazolecarboxamide formyltransferase / IMP cyclohydrolase: purH (DPQ26_02000).
(11) 1-(5'-Phosphoribosyl)-5-formamido-4-imidazolecarboxamide <=> IMP. IMP + H2O <=> 1-(5'-Phosphoribosyl)-5-formamido-4-imidazolecarboxamide (R01127, EC 3.5.4.10). Catalysed by phosphoribosylaminoimidazolecarboxamide formyltransferase / IMP cyclohydrolase: purH.

Methionine salvage pathway (module M00034, complete in this genome)
(1) L-Methionine <=> S-Adenosyl-L-methionine. Orthophosphate + Diphosphate + S-Adenosyl-L-methionine <=> ATP + L-Methionine + H2O (R00177, EC 2.5.1.6). Catalysed by S-adenosylmethionine synthetase: DPQ26_26745.
(2) S-Adenosyl-L-methionine <=> S-Adenosylmethioninamine. S-Adenosyl-L-methionine + H+ <=> S-Adenosylmethioninamine + CO2 (R00178, EC 4.1.1.50). Catalysed by S-adenosylmethionine decarboxylase: DPQ26_25780, DPQ26_29000.
(3) S-Adenosylmethioninamine <=> 5'-Methylthioadenosine. S-Adenosylmethioninamine + Putrescine <=> 5'-Methylthioadenosine + Spermidine (R01920, EC 2.5.1.16). Catalysed by spermidine synthase: DPQ26_28995, DPQ26_29825.
(4) 5'-Methylthioadenosine <=> 5-Methylthio-D-ribose. 5'-Methylthioadenosine + H2O <=> Adenine + 5-Methylthio-D-ribose (R01401, EC 3.2.2.9). Catalysed by adenosylhomocysteine nucleosidase: DPQ26_14055, DPQ26_15755, DPQ26_19430, mtnN (DPQ26_24800).
(5) 5-Methylthio-D-ribose <=> S-Methyl-5-thio-D-ribose 1-phosphate. ATP + 5-Methylthio-D-ribose <=> ADP + S-Methyl-5-thio-D-ribose 1-phosphate (R04143, EC 2.7.1.100). Catalysed by 5-methylthioribose kinase: DPQ26_02220, DPQ26_23075.
* Alternative to steps 4-5: 5'-Methylthioadenosine <=> S-Methyl-5-thio-D-ribose 1-phosphate. 5'-Methylthioadenosine + Orthophosphate <=> Adenine + S-Methyl-5-thio-D-ribose 1-phosphate (R01402, EC 2.4.2.28). Catalysed by purine-nucleoside/S-methyl-5'-thioadenosine phosphorylase / adenosine deaminase: pgeF (DPQ26_22395).
(6) S-Methyl-5-thio-D-ribose 1-phosphate <=> S-Methyl-5-thio-D-ribulose 1-phosphate (R04420, EC 5.3.1.23). Catalysed by methylthioribose-1-phosphate isomerase: mtnA (DPQ26_02225), mtnA (DPQ26_23070).
(7) S-Methyl-5-thio-D-ribulose 1-phosphate <=> 2,3-Diketo-5-methylthiopentyl-1-phosphate. S-Methyl-5-thio-D-ribulose 1-phosphate <=> 2,3-Diketo-5-methylthiopentyl-1-phosphate + H2O (R07392, EC 4.2.1.109). Catalysed by methylthioribulose-1-phosphate dehydratase: DPQ26_07105, DPQ26_23100.
(8) 2,3-Diketo-5-methylthiopentyl-1-phosphate <=> 2-Hydroxy-3-keto-5-methylthiopentenyl-1-phosphate (R07393, EC 5.3.2.5). Catalysed by 2,3-diketo-5-methylthiopentyl-1-phosphate enolase: mtnW (DPQ26_23090).
(9) 2-Hydroxy-3-keto-5-methylthiopentenyl-1-phosphate <=> 1,2-Dihydroxy-5-(methylthio)pent-1-en-3-one. 2-Hydroxy-3-keto-5-methylthiopentenyl-1-phosphate + H2O <=> 1,2-Dihydroxy-5-(methylthio)pent-1-en-3-one + Orthophosphate (R07394, EC 3.1.3.87). Catalysed by 2-hydroxy-3-keto-5-methylthiopentenyl-1-phosphate phosphatase: DPQ26_23095.
(10) 1,2-Dihydroxy-5-(methylthio)pent-1-en-3-one <=> 4-Methylthio-2-oxobutanoic acid. 1,2-Dihydroxy-5-(methylthio)pent-1-en-3-one + Oxygen <=> 4-Methylthio-2-oxobutanoic acid + Formate (R07364, EC 1.13.11.54). Catalysed by 1,2-dihydroxy-3-keto-5-methylthiopentene dioxygenase: DPQ26_23105.
(11) 4-Methylthio-2-oxobutanoic acid => L-Methionine. L-Glutamine + 4-Methylthio-2-oxobutanoic acid <=> 2-Oxoglutaramate + L-Methionine (R12507, EC 2.6.1.117). Catalysed by L-glutamine---4-(methylsulfanyl)-2-oxobutanoate aminotransferase: DPQ26_23085.

Glycolysis (Embden-Meyerhof pathway), glucose => pyruvate (module M00001, complete in this genome)
(1) alpha-D-Glucose <=> alpha-D-Glucose 6-phosphate. ATP + alpha-D-Glucose <=> ADP + alpha-D-Glucose 6-phosphate (R01786, EC 2.7.1.2). Catalysed by glucokinase: DPQ26_24255.
(2) alpha-D-Glucose 6-phosphate <=> D-Fructose 6-phosphate. Reaction R13199 (DPQ26_27465), as in step 9 of module M00004.
